Nitrogen metabolism in Acinetobacter equi
Subsystem of KBase model GCF_001307195.1, a genome-scale metabolic model of Acinetobacter equi. It holds 3 reactions and 4 genes.
The model file names no subsystems; reactions are grouped by the subsystem or pathway that their identifiers have in BiGG, VMH, KEGG or MetaCyc, so a group may be only a fragment of its pathway.

reaction | equation | compartment | EC | gene rule | PMID
rxn00102_c0: carbonate hydro-lyase (carbon-dioxide-forming) | H+ + H2CO3 ⇌ H2O + CO2 | cytosol | 4.2.1.1 | AOY20_RS00075 and AOY20_RS00940 and AOY20_RS14305 | -
rxn03990_c0: nitric oxide, NAD(P)H2:oxygen oxidoreductase | NADH + 2 O2 + 2 NO ⇌ NAD + H+ + 2 Nitrate | cytosol | 1.14.12.17 | AOY20_RS02380 | -
rxn03991_c0: nitric oxide, NADPH2:oxygen oxidoreductase | NADPH + 2 O2 + 2 NO ⇌ NADP + H+ + 2 Nitrate | cytosol | 1.14.12.17 | AOY20_RS02380 | -

Genes: AOY20_RS00075, AOY20_RS00940, AOY20_RS14305, AOY20_RS02380